1261068.4 (emmamglass/bacterialvaginosis_interactions): Fructose and mannose metabolism
Organism: Gardnerella vaginalis JCP8151B
7 reactions and 7 genes.
The model file names no subsystems; reactions are grouped by the subsystem or pathway that their identifiers have in BiGG, VMH, KEGG or MetaCyc, so a group may be only a fragment of its pathway.
The model names genes by KEGG entries, such as rpne:NCTC8284_00979. These are probably homologs, not this organism's own genes.

1. L-Fuculose-1-Phosphate Lactaldehyde-Lyase, EC 4.1.2.17
   L-Fuculose1-phosphate <-> Glycerone-phosphate + L-Lactaldehyde  (cytosol)
   Genes: rpne:NCTC8284_00979

2. D-Fructose 1-phosphate D-glyceraldehyde-3-phosphate-lyase, EC 4.1.2.13
   D-fructose-1-phosphate <-> D-Glyceraldehyde + Glycerone-phosphate  (cytosol)
   Genes: gvg:HMPREF0421_20056

3. L-Fuconate hydro-lyase, EC 4.2.1.68
   L-Fuconate -> 2-Dehydro-3-deoxy-L-fuconate + H2O  (cytosol)
   Genes: gvg:HMPREF0421_20695

4. L-fucose:NAD+ 1-oxidoreductase, EC 1.1.1.122
   L-Fucose + NAD <-> L-Fucono-1,5-lactone + NADH + H+  (cytosol)
   Genes: gvg:HMPREF0421_20694

5. D-Mannose 6-phosphate 1,6-phosphomutase, EC 5.4.2.8
   D-Mannose1-phosphate <-> D-mannose-6-phosphate  (cytosol)
   Genes: actz:CWT12_07370

6. ATP:D-fructose 6-phosphotransferase, EC 2.7.1.1, 2.7.1.4
   ATP + D-Fructose <-> ADP + H+ + 6-O-phosphonato-beta-D-fructofuranose  (cytosol)
   Genes: gvh:HMPREF9231_0350

7. Mannose-1-Phosphate Guanylyltransferase, EC 2.7.7.13
   GTP + D-Mannose1-phosphate -> GDP-mannose + PPi  (cytosol)
   Genes: ful:C4N20_04100

Genes: rpne:NCTC8284_00979, gvg:HMPREF0421_20695, gvg:HMPREF0421_20694, actz:CWT12_07370, gvh:HMPREF9231_0350, ful:C4N20_04100, gvg:HMPREF0421_20056